One subsystem of Path2Models BMID000000142693, a genome-scale metabolic model of Staphylococcus aureus subsp. aureus LGA251: 2 reactions and 2 genes.
The model assigns no subsystems; reactions are grouped by the KEGG pathway of their KEGG reaction, so a group may be only a fragment of its pathway. Arrows are two-way because the pipeline did not curate directions.

1. L-tyrosine:2-oxoglutarate aminotransferase, EC 2.6.1.1, 2.6.1.5, 2.6.1.57, 2.6.1.9
   2-oxoglutarate + L-tyrosine zwitterion <-> 3-(4-hydroxyphenyl)pyruvate + L-glutamate  (intracellular)
   Genes: SARLGA251_06570 or SARLGA251_24500

2. L-Tyrosine:oxygen oxidoreductase (deaminating), EC 1.4.3.2
   H(+) + H2O + dioxygen + L-tyrosine zwitterion <-> H(+) + NH4(+) + 3-(4-hydroxyphenyl)pyruvate + hydrogen peroxide  (intracellular)
   Genes: SARLGA251_06570 or SARLGA251_24500

Subsystem: Isoquinoline alkaloid biosynthesis